# Biosynthesis of amino acids - Ilyobacter polytropus
KEGG pathway ipo01230
Organism: Ilyobacter polytropus (Prokaryotes > Bacteria > Fusobacteriota > Ilyobacter)
Derived from the reference map by orthology, which does not show that the pathway is active here.
Class: Pathway map

[Valine/isoleucine biosynthesis, pyruvate => valine / 2-oxobutanoate => isoleucine (module M00019, complete in this genome)]
Step 1: Pyruvate => (S)-2-Acetolactate. (S)-2-Acetolactate + CO2 <=> 2 Pyruvate (R00226, EC 2.2.1.6). Catalysed by acetolactate synthase I/II/III large subunit: Ilyop_1159, Ilyop_2484; acetolactate synthase I/III small subunit: Ilyop_2483.
Step 2: (S)-2-Acetolactate <=> 3-Hydroxy-3-methyl-2-oxobutanoic acid (R05071, EC 1.1.1.86). Catalysed by ketol-acid reductoisomerase: Ilyop_1157.
Step 3: 3-Hydroxy-3-methyl-2-oxobutanoic acid => (R)-2,3-Dihydroxy-3-methylbutanoate. (R)-2,3-Dihydroxy-3-methylbutanoate + NADP+ <=> 3-Hydroxy-3-methyl-2-oxobutanoic acid + NADPH + H+ (R04440, EC 1.1.1.86). Catalysed by ketol-acid reductoisomerase: Ilyop_1157.
- Alternative to steps 2-3: (S)-2-Acetolactate => (R)-2,3-Dihydroxy-3-methylbutanoate. (R)-2,3-Dihydroxy-3-methylbutanoate + NADP+ <=> (S)-2-Acetolactate + NADPH + H+ (R04439, EC 1.1.1.86). Catalysed by ketol-acid reductoisomerase: Ilyop_1157.
Step 4: (R)-2,3-Dihydroxy-3-methylbutanoate => 3-Methyl-2-oxobutanoic acid. (R)-2,3-Dihydroxy-3-methylbutanoate <=> 3-Methyl-2-oxobutanoic acid + H2O (R04441, EC 4.2.1.9). Catalysed by dihydroxy-acid dehydratase: Ilyop_1160.
Step 5: 3-Methyl-2-oxobutanoic acid <=> L-Valine. L-Valine + 2-Oxoglutarate <=> 3-Methyl-2-oxobutanoic acid + L-Glutamate (R01214, EC 2.6.1.42). Catalysed by branched-chain amino acid aminotransferase: Ilyop_1691.
Step 6: New starting compound: 2-Oxobutanoate => (S)-2-Aceto-2-hydroxybutanoate. Pyruvate + 2-Oxobutanoate <=> (S)-2-Aceto-2-hydroxybutanoate + CO2 (R08648, EC 2.2.1.6). Catalysed by acetolactate synthase I/II/III large subunit: Ilyop_1159, Ilyop_2484; acetolactate synthase I/III small subunit: Ilyop_2483.
Step 7: (S)-2-Aceto-2-hydroxybutanoate <=> (R)-3-Hydroxy-3-methyl-2-oxopentanoate (R05069, EC 1.1.1.86). Catalysed by ketol-acid reductoisomerase: Ilyop_1157.
Step 8: (R)-3-Hydroxy-3-methyl-2-oxopentanoate => (R)-2,3-Dihydroxy-3-methylpentanoate. (R)-2,3-Dihydroxy-3-methylpentanoate + NADP+ <=> (R)-3-Hydroxy-3-methyl-2-oxopentanoate + NADPH + H+ (R05068, EC 1.1.1.86). Catalysed by ketol-acid reductoisomerase: Ilyop_1157.
Step 9: (R)-2,3-Dihydroxy-3-methylpentanoate => (S)-3-Methyl-2-oxopentanoic acid. (R)-2,3-Dihydroxy-3-methylpentanoate <=> (S)-3-Methyl-2-oxopentanoic acid + H2O (R05070, EC 4.2.1.9). Catalysed by dihydroxy-acid dehydratase: Ilyop_1160.
Step 10: (S)-3-Methyl-2-oxopentanoic acid <=> L-Isoleucine. L-Isoleucine + 2-Oxoglutarate <=> (S)-3-Methyl-2-oxopentanoic acid + L-Glutamate (R02199, EC 2.6.1.42). Catalysed by branched-chain amino acid aminotransferase: Ilyop_1691.

[Methionine biosynthesis, aspartate => homoserine => methionine (module M00017, complete in this genome)]
Step 1: L-Aspartate => 4-Phospho-L-aspartate. ATP + L-Aspartate <=> ADP + 4-Phospho-L-aspartate (R00480, EC 2.7.2.4). Catalysed by aspartate kinase: Ilyop_0667, Ilyop_0942, Ilyop_2426, Ilyop_2670.
Step 2: 4-Phospho-L-aspartate => L-Aspartate 4-semialdehyde. L-Aspartate 4-semialdehyde + Orthophosphate + NADP+ <=> 4-Phospho-L-aspartate + NADPH + H+ (R02291, EC 1.2.1.11). Catalysed by aspartate-semialdehyde dehydrogenase: Ilyop_0665, Ilyop_2668.
Step 3: L-Aspartate 4-semialdehyde => L-Homoserine. L-Homoserine + NAD+ <=> L-Aspartate 4-semialdehyde + NADH + H+ (R01773, EC 1.1.1.3). Catalysed by homoserine dehydrogenase: Ilyop_0666, Ilyop_1004. Alternatively: L-Homoserine + NADP+ <=> L-Aspartate 4-semialdehyde + NADPH + H+ (R01775, EC 1.1.1.3). Catalysed by homoserine dehydrogenase: Ilyop_0666, Ilyop_1004.
Step 4: L-Homoserine => O-Succinyl-L-homoserine. Succinyl-CoA + L-Homoserine <=> CoA + O-Succinyl-L-homoserine (R01777, EC 2.3.1.46). Catalysed by homoserine O-succinyltransferase/O-acetyltransferase: Ilyop_1147, Ilyop_2425.
Step 5: O-Succinyl-L-homoserine => L-Cystathionine. O-Succinyl-L-homoserine + L-Cysteine <=> L-Cystathionine + Succinate (R03260, EC 2.5.1.48). Catalysed by cystathionine gamma-synthase: Ilyop_0641.
Step 6: From the product of step 3: L-Homoserine => O-Phospho-L-homoserine. ATP + L-Homoserine <=> ADP + O-Phospho-L-homoserine (R01771, EC 2.7.1.39). Catalysed by homoserine kinase type II: Ilyop_0668.
Step 7: O-Phospho-L-homoserine => L-Cystathionine. Reaction R13363. No gene is listed for this step.
Step 8: L-Cystathionine => L-Homocysteine. L-Cystathionine + H2O <=> L-Homocysteine + Ammonia + Pyruvate (R01286, EC 4.4.1.13). Catalysed by cysteine-S-conjugate beta-lyase: Ilyop_0640, Ilyop_2151.
Step 9: L-Homocysteine => L-Methionine. 5-Methyltetrahydrofolate + L-Homocysteine <=> Tetrahydrofolate + L-Methionine (R00946, EC 2.1.1.13). Catalysed by 5-methyltetrahydrofolate--homocysteine methyltransferase: Ilyop_2427.

[Histidine biosynthesis, PRPP => histidine (module M00026, complete in this genome)]
Step 1: 5-Phospho-alpha-D-ribose 1-diphosphate => 1-(5-Phospho-D-ribosyl)-ATP. 1-(5-Phospho-D-ribosyl)-ATP + Diphosphate <=> ATP + 5-Phospho-alpha-D-ribose 1-diphosphate (R01071, EC 2.4.2.17). Catalysed by ATP phosphoribosyltransferase: Ilyop_2700; ATP phosphoribosyltransferase regulatory subunit: Ilyop_2699.
Step 2: 1-(5-Phospho-D-ribosyl)-ATP => Phosphoribosyl-AMP. 1-(5-Phospho-D-ribosyl)-ATP + H2O <=> Phosphoribosyl-AMP + Diphosphate (R04035, EC 3.6.1.31). Catalysed by phosphoribosyl-AMP cyclohydrolase / phosphoribosyl-ATP pyrophosphohydrolase: phosphoribosyl-AMP cyclohydrolase (Ilyop_2707).
Step 3: Phosphoribosyl-AMP => 5-(5-Phospho-D-ribosylaminoformimino)-1-(5-phosphoribosyl)-imidazole-4-carboxamide. Phosphoribosyl-AMP + H2O <=> 5-(5-Phospho-D-ribosylaminoformimino)-1-(5-phosphoribosyl)-imidazole-4-carboxamide (R04037, EC 3.5.4.19). Catalysed by phosphoribosyl-AMP cyclohydrolase / phosphoribosyl-ATP pyrophosphohydrolase: phosphoribosyl-AMP cyclohydrolase.
Step 4: 5-(5-Phospho-D-ribosylaminoformimino)-1-(5-phosphoribosyl)-imidazole-4-carboxamide <=> N-(5'-Phospho-D-1'-ribulosylformimino)-5-amino-1-(5''-phospho-D-ribosyl)-4-imidazolecarboxamide (R04640, EC 5.3.1.16). Catalysed by phosphoribosylformimino-5-aminoimidazole carboxamide ribotide isomerase: Ilyop_2705.
Step 5: N-(5'-Phospho-D-1'-ribulosylformimino)-5-amino-1-(5''-phospho-D-ribosyl)-4-imidazolecarboxamide => D-erythro-1-(Imidazol-4-yl)glycerol 3-phosphate. N-(5'-Phospho-D-1'-ribulosylformimino)-5-amino-1-(5''-phospho-D-ribosyl)-4-imidazolecarboxamide + L-Glutamine <=> D-erythro-1-(Imidazol-4-yl)glycerol 3-phosphate + 1-(5'-Phosphoribosyl)-5-amino-4-imidazolecarboxamide + L-Glutamate (R04558, EC 4.3.2.10). Catalysed by imidazole glycerol-phosphate synthase subunit HisF: Ilyop_2706; imidazole glycerol-phosphate synthase subunit HisH: Ilyop_2704.
Step 6: D-erythro-1-(Imidazol-4-yl)glycerol 3-phosphate => 3-(Imidazol-4-yl)-2-oxopropyl phosphate. D-erythro-1-(Imidazol-4-yl)glycerol 3-phosphate <=> 3-(Imidazol-4-yl)-2-oxopropyl phosphate + H2O (R03457, EC 4.2.1.19). Catalysed by imidazoleglycerol-phosphate dehydratase: Ilyop_2703.
Step 7: 3-(Imidazol-4-yl)-2-oxopropyl phosphate => L-Histidinol phosphate. L-Histidinol phosphate + 2-Oxoglutarate <=> 3-(Imidazol-4-yl)-2-oxopropyl phosphate + L-Glutamate (R03243, EC 2.6.1.9). Catalysed by histidinol-phosphate aminotransferase: Ilyop_1685, Ilyop_2702.
Step 8: L-Histidinol phosphate => L-Histidinol. L-Histidinol phosphate + H2O <=> L-Histidinol + Orthophosphate (R03013, EC 3.1.3.15). Catalysed by histidinol-phosphatase (PHP family): Ilyop_0734.
Step 9: L-Histidinol => L-Histidinal. L-Histidinol + NAD+ <=> L-Histidinal + NADH + H+ (R03012, EC 1.1.1.23). Catalysed by histidinol dehydrogenase: Ilyop_2701.
Step 10: L-Histidinal => L-Histidine. L-Histidinal + H2O + NAD+ <=> L-Histidine + NADH + H+ (R01163, EC 1.1.1.23). Catalysed by histidinol dehydrogenase: Ilyop_2701.

[Tryptophan biosynthesis, chorismate => tryptophan (module M00023, complete in this genome)]
Step 1: Chorismate => Anthranilate. Chorismate + Ammonia <=> Anthranilate + Pyruvate + H2O (R00985, EC 4.1.3.27). Catalysed by anthranilate synthase component I: Ilyop_2412; anthranilate synthase component II: Ilyop_2413. Alternatively: Chorismate + L-Glutamine <=> Anthranilate + Pyruvate + L-Glutamate (R00986, EC 4.1.3.27). Catalysed by anthranilate synthase component I: Ilyop_2412; anthranilate synthase component II: Ilyop_2413.
Step 2: Anthranilate => N-(5-Phospho-D-ribosyl)anthranilate. N-(5-Phospho-D-ribosyl)anthranilate + Diphosphate <=> Anthranilate + 5-Phospho-alpha-D-ribose 1-diphosphate (R01073, EC 2.4.2.18). Catalysed by anthranilate phosphoribosyltransferase: Ilyop_2414.
Step 3: N-(5-Phospho-D-ribosyl)anthranilate <=> 1-(2-Carboxyphenylamino)-1-deoxy-D-ribulose 5-phosphate (R03509, EC 5.3.1.24). Catalysed by phosphoribosylanthranilate isomerase: Ilyop_2416.
Step 4: 1-(2-Carboxyphenylamino)-1-deoxy-D-ribulose 5-phosphate => Indoleglycerol phosphate. 1-(2-Carboxyphenylamino)-1-deoxy-D-ribulose 5-phosphate <=> Indoleglycerol phosphate + CO2 + H2O (R03508, EC 4.1.1.48). Catalysed by indole-3-glycerol phosphate synthase: Ilyop_2415.
Step 5: Indoleglycerol phosphate => L-Tryptophan. L-Serine + Indoleglycerol phosphate <=> L-Tryptophan + D-Glyceraldehyde 3-phosphate + H2O (R02722, EC 4.2.1.20). Catalysed by tryptophan synthase alpha chain: Ilyop_2418; tryptophan synthase beta chain: Ilyop_2417.

[Glycolysis, core module involving three-carbon compounds (module M00002, complete in this genome)]
Step 1: Glycerone phosphate <=> D-Glyceraldehyde 3-phosphate. D-Glyceraldehyde 3-phosphate <=> Glycerone phosphate (R01015, EC 5.3.1.1). Catalysed by triosephosphate isomerase (TIM): Ilyop_1517.
Step 2: D-Glyceraldehyde 3-phosphate <=> 3-Phospho-D-glyceroyl phosphate. D-Glyceraldehyde 3-phosphate + Orthophosphate + NAD+ <=> 3-Phospho-D-glyceroyl phosphate + NADH + H+ (R01061, EC 1.2.1.12). Catalysed by glyceraldehyde 3-phosphate dehydrogenase (phosphorylating): Ilyop_0033.
Step 3: 3-Phospho-D-glyceroyl phosphate <=> 3-Phospho-D-glycerate. ATP + 3-Phospho-D-glycerate <=> ADP + 3-Phospho-D-glyceroyl phosphate (R01512, EC 2.7.2.3). Catalysed by phosphoglycerate kinase: Ilyop_0034.
Step 4: 3-Phospho-D-glycerate <=> 2-Phospho-D-glycerate. 2-Phospho-D-glycerate <=> 3-Phospho-D-glycerate (R01518, EC 5.4.2.12). Catalysed by 2,3-bisphosphoglycerate-independent phosphoglycerate mutase: Ilyop_1516.
Step 5: 2-Phospho-D-glycerate <=> Phosphoenolpyruvate. 2-Phospho-D-glycerate <=> Phosphoenolpyruvate + H2O (R00658, EC 4.2.1.11). Catalysed by enolase 1/2/3: Ilyop_1760.
Step 6: Phosphoenolpyruvate => Pyruvate. ATP + Pyruvate <=> ADP + Phosphoenolpyruvate (R00200, EC 2.7.1.40). Catalysed by pyruvate kinase: Ilyop_1759.

[Ornithine biosynthesis, glutamate => ornithine (module M00028, complete in this genome)]
Step 1: L-Glutamate => N-Acetyl-L-glutamate. Acetyl-CoA + L-Glutamate <=> CoA + N-Acetyl-L-glutamate (R00259, EC 2.3.1.1). Catalysed by glutamate N-acetyltransferase / amino-acid N-acetyltransferase: N-acetylglutamate synthase (Ilyop_2592).
Step 2: N-Acetyl-L-glutamate => N-Acetyl-L-glutamate 5-phosphate. ATP + N-Acetyl-L-glutamate <=> ADP + N-Acetyl-L-glutamate 5-phosphate (R02649, EC 2.7.2.8). Catalysed by acetylglutamate kinase: Ilyop_2589.
Step 3: N-Acetyl-L-glutamate 5-phosphate => N-Acetyl-L-glutamate 5-semialdehyde. N-Acetyl-L-glutamate 5-semialdehyde + Orthophosphate + NADP+ <=> N-Acetyl-L-glutamate 5-phosphate + NADPH + H+ (R03443, EC 1.2.1.38). Catalysed by N-acetyl-gamma-glutamyl-phosphate reductase: Ilyop_2593.
Step 4: N-Acetyl-L-glutamate 5-semialdehyde => N-Acetylornithine. N-Acetylornithine + 2-Oxoglutarate <=> N-Acetyl-L-glutamate 5-semialdehyde + L-Glutamate (R02283, EC 2.6.1.11). Catalysed by acetylornithine/N-succinyldiaminopimelate aminotransferase: Ilyop_2588.
Step 5: N-Acetylornithine => L-Ornithine. N-Acetylornithine + L-Glutamate <=> L-Ornithine + N-Acetyl-L-glutamate (R02282, EC 2.3.1.35). Catalysed by glutamate N-acetyltransferase / amino-acid N-acetyltransferase: N-acetylglutamate synthase.

[Pentose phosphate pathway, non-oxidative phase, fructose-6P => ribose-5P (module M00007, complete in this genome)]
Step 1: D-Fructose 6-phosphate + D-Glyceraldehyde 3-phosphate <=> D-Erythrose 4-phosphate + D-Xylulose 5-phosphate (R01067, EC 2.2.1.1). Catalysed by transketolase: Ilyop_1124, Ilyop_1125, Ilyop_1483, Ilyop_1484.
Step 2: D-Erythrose 4-phosphate + D-Fructose 6-phosphate <=> Sedoheptulose 7-phosphate + D-Glyceraldehyde 3-phosphate. Sedoheptulose 7-phosphate + D-Glyceraldehyde 3-phosphate <=> D-Erythrose 4-phosphate + D-Fructose 6-phosphate (R08575, EC 2.2.1.2). Catalysed by transaldolase: Ilyop_2515.
Step 3: Sedoheptulose 7-phosphate + D-Glyceraldehyde 3-phosphate <=> D-Ribose 5-phosphate + D-Xylulose 5-phosphate (R01641, EC 2.2.1.1). Catalysed by transketolase: Ilyop_1124, Ilyop_1125, Ilyop_1483, Ilyop_1484.
Step 4: D-Xylulose 5-phosphate <=> D-Ribulose 5-phosphate. D-Ribulose 5-phosphate <=> D-Xylulose 5-phosphate (R01529, EC 5.1.3.1). Catalysed by ribulose-phosphate 3-epimerase: Ilyop_1316.
Step 5: D-Ribulose 5-phosphate <=> D-Ribose 5-phosphate. D-Ribose 5-phosphate <=> D-Ribulose 5-phosphate (R01056, EC 5.3.1.6). Catalysed by ribose 5-phosphate isomerase B: Ilyop_1005.

[Citrate cycle, first carbon oxidation, oxaloacetate => 2-oxoglutarate (module M00010, complete in this genome)]
Step 1: Oxaloacetate + Acetyl-CoA => Citrate. Citrate + CoA <=> Acetyl-CoA + H2O + Oxaloacetate (R00351, EC 2.3.3.5). Catalysed by 2-methylcitrate synthase: Ilyop_2803.
Step 2: Citrate => Isocitrate. Citrate <=> cis-Aconitate + H2O (R01325, EC 4.2.1.3). Catalysed by aconitate hydratase A / 2-methylisocitrate dehydratase: Ilyop_2099. Then: Isocitrate <=> cis-Aconitate + H2O (R01900, EC 4.2.1.3). Catalysed by aconitate hydratase A / 2-methylisocitrate dehydratase: Ilyop_2099. Alternatively: Citrate <=> Isocitrate (R01324, EC 4.2.1.3). Catalysed by aconitate hydratase A / 2-methylisocitrate dehydratase: Ilyop_2099.
Step 3: Isocitrate => 2-Oxoglutarate. Isocitrate + NAD+ <=> 2-Oxoglutarate + CO2 + NADH + H+ (R00709, EC 1.1.1.41). Catalysed by isocitrate dehydrogenase (NAD+): Ilyop_0225, Ilyop_2086, Ilyop_2096.

[Proline biosynthesis, glutamate => proline (module M00015, complete in this genome)]
Step 1: L-Glutamate => L-Glutamyl 5-phosphate. ATP + L-Glutamate <=> ADP + L-Glutamyl 5-phosphate (R00239, EC 2.7.2.11). Catalysed by glutamate 5-kinase: Ilyop_0170.
Step 2: L-Glutamyl 5-phosphate => L-Glutamate 5-semialdehyde. L-Glutamate 5-semialdehyde + Orthophosphate + NADP+ <=> L-Glutamyl 5-phosphate + NADPH + H+ (R03313, EC 1.2.1.41). Catalysed by glutamate-5-semialdehyde dehydrogenase: Ilyop_0171.
Step 3: L-Glutamate 5-semialdehyde => (S)-1-Pyrroline-5-carboxylate. L-Glutamate 5-semialdehyde <=> (S)-1-Pyrroline-5-carboxylate + H2O (R03314). Non-enzymatic.
Step 4: (S)-1-Pyrroline-5-carboxylate => L-Proline. L-Proline + NADP+ <=> (S)-1-Pyrroline-5-carboxylate + NADPH + H+ (R01251, EC 1.5.1.2). Catalysed by pyrroline-5-carboxylate reductase: Ilyop_2540.

[Arginine biosynthesis, ornithine => arginine (module M00844, complete in this genome)]
Step 1: Carbamoyl phosphate + L-Ornithine => L-Citrulline. Carbamoyl phosphate + L-Ornithine <=> Orthophosphate + L-Citrulline (R01398, EC 2.1.3.3). Catalysed by ornithine carbamoyltransferase: Ilyop_2587.
Step 2: L-Citrulline + L-Aspartate => N-(L-Arginino)succinate. ATP + L-Citrulline + L-Aspartate <=> AMP + Diphosphate + N-(L-Arginino)succinate (R01954, EC 6.3.4.5). Catalysed by argininosuccinate synthase: Ilyop_0340.
Step 3: N-(L-Arginino)succinate => L-Arginine + Fumarate. N-(L-Arginino)succinate <=> Fumarate + L-Arginine (R01086, EC 4.3.2.1). Catalysed by argininosuccinate lyase: Ilyop_0339.

[Cysteine biosynthesis, serine => cysteine (module M00021, complete in this genome)]
Step 1: L-Serine => O-Acetyl-L-serine. L-Serine + Acetyl-CoA <=> O-Acetyl-L-serine + CoA (R00586, EC 2.3.1.30). Catalysed by serine O-acetyltransferase: Ilyop_0393, Ilyop_0598.
Step 2: O-Acetyl-L-serine + Hydrogen sulfide => L-Cysteine. O-Acetyl-L-serine + Hydrogen sulfide <=> L-Cysteine + Acetate (R00897, EC 2.5.1.47). Catalysed by cysteine synthase: Ilyop_0597, Ilyop_0642.

[Lysine biosynthesis, acetyl-DAP pathway, aspartate => lysine (module M00525, partly present)]
Step 1: L-Aspartate => 4-Phospho-L-aspartate. Reaction R00480 (Ilyop_0667, Ilyop_0942, Ilyop_2426, Ilyop_2670), as in step 1 of module M00017.
Step 2: 4-Phospho-L-aspartate => L-Aspartate 4-semialdehyde. Reaction R02291 (Ilyop_0665, Ilyop_2668), as in step 2 of module M00017.
Step 3: L-Aspartate 4-semialdehyde => (2S,4S)-4-Hydroxy-2,3,4,5-tetrahydrodipicolinate. L-Aspartate 4-semialdehyde + Pyruvate <=> (2S,4S)-4-Hydroxy-2,3,4,5-tetrahydrodipicolinate + H2O (R10147, EC 4.3.3.7). Catalysed by 4-hydroxy-tetrahydrodipicolinate synthase: Ilyop_2667.
Step 4: (2S,4S)-4-Hydroxy-2,3,4,5-tetrahydrodipicolinate => 2,3,4,5-Tetrahydrodipicolinate. 2,3,4,5-Tetrahydrodipicolinate + NAD+ + H2O <=> (2S,4S)-4-Hydroxy-2,3,4,5-tetrahydrodipicolinate + NADH + H+ (R04198, EC 1.17.1.8). Catalysed by 4-hydroxy-tetrahydrodipicolinate reductase: Ilyop_2666. Alternatively: 2,3,4,5-Tetrahydrodipicolinate + NADP+ + H2O <=> (2S,4S)-4-Hydroxy-2,3,4,5-tetrahydrodipicolinate + NADPH + H+ (R04199, EC 1.17.1.8). Catalysed by 4-hydroxy-tetrahydrodipicolinate reductase: Ilyop_2666.
Step 5: 2,3,4,5-Tetrahydrodipicolinate => N-Acetyl-L-2-amino-6-oxopimelate. 2,3,4,5-Tetrahydrodipicolinate + Acetyl-CoA + H2O <=> N-Acetyl-L-2-amino-6-oxopimelate + CoA (R04364, EC 2.3.1.89). Catalysed by tetrahydrodipicolinate N-acetyltransferase: Ilyop_2665.
Step 6: N-Acetyl-L-2-amino-6-oxopimelate => N6-Acetyl-LL-2,6-diaminoheptanedioate. N6-Acetyl-LL-2,6-diaminoheptanedioate + 2-Oxoglutarate <=> N-Acetyl-L-2-amino-6-oxopimelate + L-Glutamate (R04467, EC 2.6.1.-). Catalysed by aminotransferase: Ilyop_2664.
Step 7: N6-Acetyl-LL-2,6-diaminoheptanedioate => LL-2,6-Diaminoheptanedioate. Reaction R02733. No gene is listed for this step.
Step 8: LL-2,6-Diaminoheptanedioate <=> meso-2,6-Diaminoheptanedioate (R02735, EC 5.1.1.7). Catalysed by diaminopimelate epimerase: Ilyop_2669.
Step 9: meso-2,6-Diaminoheptanedioate => L-Lysine. meso-2,6-Diaminoheptanedioate <=> L-Lysine + CO2 (R00451, EC 4.1.1.20). Catalysed by diaminopimelate decarboxylase: Ilyop_2671.

[Lysine biosynthesis, succinyl-DAP pathway, aspartate => lysine (module M00016, partly present)]
Step 1: L-Aspartate => 4-Phospho-L-aspartate. Reaction R00480 (Ilyop_0667, Ilyop_0942, Ilyop_2426, Ilyop_2670), as in step 1 of module M00017.
Step 2: 4-Phospho-L-aspartate => L-Aspartate 4-semialdehyde. Reaction R02291 (Ilyop_0665, Ilyop_2668), as in step 2 of module M00017.
Step 3: L-Aspartate 4-semialdehyde => (2S,4S)-4-Hydroxy-2,3,4,5-tetrahydrodipicolinate. Reaction R10147 (Ilyop_2667), as in step 3 of module M00525.
Step 4: (2S,4S)-4-Hydroxy-2,3,4,5-tetrahydrodipicolinate => 2,3,4,5-Tetrahydrodipicolinate. Reaction R04198 (Ilyop_2666), as in step 4 of module M00525. Alternatively: Reaction R04199 (Ilyop_2666), as in step 4 of module M00525.
Step 5: 2,3,4,5-Tetrahydrodipicolinate => N-Succinyl-2-L-amino-6-oxoheptanedioate. Reaction R04365. No gene is listed for this step.
Step 6: N-Succinyl-2-L-amino-6-oxoheptanedioate => N-Succinyl-LL-2,6-diaminoheptanedioate. N-Succinyl-LL-2,6-diaminoheptanedioate + 2-Oxoglutarate <=> N-Succinyl-2-L-amino-6-oxoheptanedioate + L-Glutamate (R04475, EC 2.6.1.17). Catalysed by acetylornithine/N-succinyldiaminopimelate aminotransferase: Ilyop_2588.
Step 7: N-Succinyl-LL-2,6-diaminoheptanedioate => LL-2,6-Diaminoheptanedioate. N-Succinyl-LL-2,6-diaminoheptanedioate + H2O <=> Succinate + LL-2,6-Diaminoheptanedioate (R02734, EC 3.5.1.18). Catalysed by succinyl-diaminopimelate desuccinylase: Ilyop_0760.
Step 8: LL-2,6-Diaminoheptanedioate => meso-2,6-Diaminoheptanedioate. Reaction R02735 (Ilyop_2669), as in step 8 of module M00525.
Step 9: meso-2,6-Diaminoheptanedioate => L-Lysine. Reaction R00451 (Ilyop_2671), as in step 9 of module M00525.

[Shikimate pathway, phosphoenolpyruvate + erythrose-4P => chorismate (module M00022, partly present)]
Step 1: Phosphoenolpyruvate + D-Erythrose 4-phosphate => 2-Dehydro-3-deoxy-D-arabino-heptonate 7-phosphate. Phosphoenolpyruvate + D-Erythrose 4-phosphate + H2O <=> 2-Dehydro-3-deoxy-D-arabino-heptonate 7-phosphate + Orthophosphate (R01826, EC 2.5.1.54). Catalysed by 3-deoxy-7-phosphoheptulonate synthase: Ilyop_0984, Ilyop_2405.
Step 2: 2-Dehydro-3-deoxy-D-arabino-heptonate 7-phosphate => 3-Dehydroquinate. Reaction R03083. No gene is listed for this step.
Step 3: 3-Dehydroquinate => 3-Dehydroshikimate. 3-Dehydroquinate <=> 3-Dehydroshikimate + H2O (R03084, EC 4.2.1.10). Catalysed by 3-dehydroquinate dehydratase II: Ilyop_1364.
Step 4: 3-Dehydroshikimate => Shikimate. Reaction R02413. No gene is listed for this step.
Step 5: Shikimate => Shikimate 3-phosphate. ATP + Shikimate <=> ADP + Shikimate 3-phosphate (R02412, EC 2.7.1.71). Catalysed by shikimate kinase: Ilyop_1216, Ilyop_2411.
Step 6: Shikimate 3-phosphate => 5-O-(1-Carboxyvinyl)-3-phosphoshikimate. Phosphoenolpyruvate + Shikimate 3-phosphate <=> Orthophosphate + 5-O-(1-Carboxyvinyl)-3-phosphoshikimate (R03460, EC 2.5.1.19). Catalysed by 3-phosphoshikimate 1-carboxyvinyltransferase: Ilyop_2407.
Step 7: 5-O-(1-Carboxyvinyl)-3-phosphoshikimate => Chorismate. 5-O-(1-Carboxyvinyl)-3-phosphoshikimate <=> Chorismate + Orthophosphate (R01714, EC 4.2.3.5). Catalysed by chorismate synthase: Ilyop_2410.

[Phenylalanine biosynthesis, chorismate => phenylpyruvate => phenylalanine (module M00024, partly present)]
Step 1: Chorismate <=> Prephenate (R01715, EC 5.4.99.5). Catalysed by chorismate mutase: Ilyop_0677; chorismate mutase / prephenate dehydratase: Ilyop_2408.
Step 2: Prephenate => Phenylpyruvate. Prephenate <=> Phenylpyruvate + H2O + CO2 (R01373, EC 4.2.1.51, 4.2.1.91). Catalysed by cyclohexadienyl dehydratase: Ilyop_1568; chorismate mutase / prephenate dehydratase: Ilyop_2408.
Step 3: Phenylpyruvate => L-Phenylalanine. L-Phenylalanine + 2-Oxoglutarate <=> Phenylpyruvate + L-Glutamate (R00694, EC 2.6.1.1, 2.6.1.9). Catalysed by aspartate aminotransferase: Ilyop_1756; histidinol-phosphate aminotransferase: Ilyop_1685, Ilyop_2702.

[Tyrosine biosynthesis, chorismate => HPP => tyrosine (module M00025, partly present)]
Step 1: Chorismate => Prephenate. Reaction R01715 (Ilyop_0677, Ilyop_2408), as in step 1 of module M00024.
Step 2: Prephenate => 3-(4-Hydroxyphenyl)pyruvate. Prephenate + NAD+ <=> 3-(4-Hydroxyphenyl)pyruvate + CO2 + NADH + H+ (R01728, EC 1.3.1.12). Catalysed by prephenate dehydrogenase: Ilyop_2406.
Step 3: 3-(4-Hydroxyphenyl)pyruvate => L-Tyrosine. L-Tyrosine + 2-Oxoglutarate <=> 3-(4-Hydroxyphenyl)pyruvate + L-Glutamate (R00734, EC 2.6.1.1, 2.6.1.9). Catalysed by aspartate aminotransferase: Ilyop_1756; histidinol-phosphate aminotransferase: Ilyop_1685, Ilyop_2702.

[Isoleucine biosynthesis, pyruvate => 2-oxobutanoate (module M00535, partly present)]
Step 1: Pyruvate => (R)-2-Methylmalate. Reaction R07399. No gene is listed for this step.
Step 2: (R)-2-Methylmalate => 2-Methylmaleate. (R)-2-Methylmalate <=> 2-Methylmaleate + H2O (R03896, EC 4.2.1.35). Catalysed by 3-isopropylmalate/(R)-2-methylmalate dehydratase large subunit: Ilyop_1163; 3-isopropylmalate/(R)-2-methylmalate dehydratase small subunit: Ilyop_1162.
Step 3: 2-Methylmaleate => D-erythro-3-Methylmalate. 2-Methylmaleate + H2O <=> D-erythro-3-Methylmalate (R03898, EC 4.2.1.35). Catalysed by 3-isopropylmalate/(R)-2-methylmalate dehydratase large subunit: Ilyop_1163; 3-isopropylmalate/(R)-2-methylmalate dehydratase small subunit: Ilyop_1162.
Step 4: D-erythro-3-Methylmalate => 2-Oxobutanoate. 2-Oxobutanoate + CO2 + NADH + H+ <=> D-erythro-3-Methylmalate + NAD+ (R00994, EC 1.1.1.85). Catalysed by 3-isopropylmalate dehydrogenase: Ilyop_1161, Ilyop_2094.

[Cysteine biosynthesis, methionine => cysteine (module M00609, partly present)]
Step 1: L-Methionine => S-Adenosyl-L-methionine. Orthophosphate + Diphosphate + S-Adenosyl-L-methionine <=> ATP + L-Methionine + H2O (R00177, EC 2.5.1.6). Catalysed by S-adenosylmethionine synthetase: Ilyop_0535, Ilyop_1203.
Step 2: S-Adenosyl-L-methionine => S-Adenosyl-L-homocysteine. Reaction R10404. No gene is listed for this step.
Step 3: S-Adenosyl-L-homocysteine => S-Ribosyl-L-homocysteine. S-Adenosyl-L-homocysteine + H2O <=> S-Ribosyl-L-homocysteine + Adenine (R00194, EC 3.2.2.9). Catalysed by adenosylhomocysteine nucleosidase: Ilyop_0837.
Step 4: S-Ribosyl-L-homocysteine => L-Homocysteine. S-Ribosyl-L-homocysteine <=> (S)-4,5-Dihydroxypentane-2,3-dione + L-Homocysteine (R01291, EC 4.4.1.21). Catalysed by S-ribosylhomocysteine lyase: Ilyop_2228.
Step 5: L-Homocysteine => L-Cystathionine. Reaction R10305. No gene is listed for this step.
Step 6: L-Cystathionine => L-Cysteine. Reaction R01001. No gene is listed for this step.

[Serine biosynthesis, glycerate-3P => serine (module M00020, partly present)]
Step 1: 3-Phospho-D-glycerate <=> 3-Phosphonooxypyruvate. 3-Phospho-D-glycerate + NAD+ <=> 3-Phosphonooxypyruvate + NADH + H+ (R01513, EC 1.1.1.95). Catalysed by D-3-phosphoglycerate dehydrogenase / 2-oxoglutarate reductase: Ilyop_0567.
Step 2: 3-Phosphonooxypyruvate <=> O-Phospho-L-serine. O-Phospho-L-serine + 2-Oxoglutarate <=> 3-Phosphonooxypyruvate + L-Glutamate (R04173, EC 2.6.1.52). Catalysed by phosphoserine aminotransferase: Ilyop_2258.
Step 3: O-Phospho-L-serine => L-Serine. Reaction R00582. No gene is listed for this step.

[Formaldehyde assimilation, ribulose monophosphate pathway (module M00345, partly present)]
Step 1: D-Ribulose 5-phosphate + Formaldehyde <=> D-arabino-Hex-3-ulose 6-phosphate. Reaction R05338. No gene is listed for this step.
Step 2: D-arabino-Hex-3-ulose 6-phosphate <=> D-Fructose 6-phosphate. Reaction R05339. No gene is listed for this step.
Step 3: D-Fructose 6-phosphate <=> D-Fructose 1,6-bisphosphate. ATP + D-Fructose 6-phosphate <=> ADP + D-Fructose 1,6-bisphosphate (R00756, EC 2.7.1.11). Catalysed by 6-phosphofructokinase 1: Ilyop_1000; ATP-dependent phosphofructokinase / diphosphate-dependent phosphofructokinase: Ilyop_2000.
Step 4: D-Fructose 1,6-bisphosphate <=> D-Glyceraldehyde 3-phosphate. D-Fructose 1,6-bisphosphate <=> Glycerone phosphate + D-Glyceraldehyde 3-phosphate (R01068, EC 4.1.2.13). Catalysed by fructose-bisphosphate aldolase, class II: Ilyop_0620, Ilyop_2118.

[Further reactions]
- L-Threonine => 2-Oxobutanoate. L-Threonine <=> 2-Oxobutanoate + Ammonia (R00996, EC 4.3.1.19). Catalysed by threonine dehydratase: Ilyop_1231.
- O-Phospho-L-homoserine => L-Threonine. O-Phospho-L-homoserine + H2O <=> L-Threonine + Orthophosphate (R01466, EC 4.2.3.1). Catalysed by threonine synthase: Ilyop_0669.
- L-Arogenate => L-Phenylalanine. L-Arogenate <=> L-Phenylalanine + H2O + CO2 (R00691, EC 4.2.1.51, 4.2.1.91). Catalysed by cyclohexadienyl dehydratase: Ilyop_1568; chorismate mutase / prephenate dehydratase: Ilyop_2408.
- D-Ribose 5-phosphate => 5-Phospho-alpha-D-ribose 1-diphosphate. ATP + D-Ribose 5-phosphate <=> AMP + 5-Phospho-alpha-D-ribose 1-diphosphate (R01049, EC 2.7.6.1). Catalysed by ribose-phosphate pyrophosphokinase: Ilyop_1532.
- Pyruvate => Oxaloacetate. ATP + Pyruvate + HCO3- <=> ADP + Orthophosphate + Oxaloacetate (R00344, EC 6.4.1.1). Catalysed by pyruvate carboxylase: Ilyop_2503.
- 3-Methyl-2-oxobutanoic acid => alpha-Isopropylmalate. alpha-Isopropylmalate + CoA <=> Acetyl-CoA + 3-Methyl-2-oxobutanoic acid + H2O (R01213, EC 2.3.3.13). Catalysed by 2-isopropylmalate synthase: Ilyop_1164.
- alpha-Isopropylmalate => (2R,3S)-3-Isopropylmalate. (2R,3S)-3-Isopropylmalate <=> alpha-Isopropylmalate (R10170, EC 4.2.1.33). Catalysed by 3-isopropylmalate/(R)-2-methylmalate dehydratase large subunit: Ilyop_1163; 3-isopropylmalate/(R)-2-methylmalate dehydratase small subunit: Ilyop_1162.
- (2R,3S)-3-Isopropylmalate => 4-Methyl-2-oxopentanoate. (2R,3S)-3-Isopropylmalate + NAD+ <=> 4-Methyl-2-oxopentanoate + CO2 + NADH + H+ (R10052, EC 1.1.1.85). Catalysed by 3-isopropylmalate dehydrogenase: Ilyop_1161, Ilyop_2094.
- L-Aspartate <=> Oxaloacetate. L-Aspartate + 2-Oxoglutarate <=> Oxaloacetate + L-Glutamate (R00355, EC 2.6.1.1). Catalysed by aspartate aminotransferase: Ilyop_1756.
- L-Aspartate => L-Asparagine. ATP + L-Aspartate + L-Glutamine + H2O <=> AMP + Diphosphate + L-Asparagine + L-Glutamate (R00578, EC 6.3.5.4). Catalysed by asparagine synthase (glutamine-hydrolysing): Ilyop_2009.
- L-Glutamate => L-Glutamine. ATP + L-Glutamate + Ammonia <=> ADP + Orthophosphate + L-Glutamine (R00253, EC 6.3.1.2). Catalysed by glutamine synthetase: Ilyop_2528.
- L-Glutamine => L-Glutamate. 2 L-Glutamate + NADP+ <=> L-Glutamine + 2-Oxoglutarate + NADPH + H+ (R00114, EC 1.4.1.13). Catalysed by glutamate synthase (NADPH) large chain: Ilyop_2257; glutamate synthase (NADPH) small chain: Ilyop_1598, Ilyop_1750, Ilyop_2225, Ilyop_2256.
- L-Threonine <=> Glycine. L-Threonine <=> Glycine + Acetaldehyde (R00751, EC 4.1.2.48). Catalysed by threonine aldolase: Ilyop_0893, Ilyop_2654.
- Glycine <=> L-Serine. 5,10-Methylenetetrahydrofolate + Glycine + H2O <=> Tetrahydrofolate + L-Serine (R00945, EC 2.1.2.1). Catalysed by glycine hydroxymethyltransferase: Ilyop_0440.
- L-Serine => Pyruvate. L-Serine <=> Pyruvate + Ammonia (R00220, EC 4.3.1.17, 4.3.1.19). Catalysed by L-serine dehydratase: Ilyop_0014; threonine dehydratase: Ilyop_1231.
- (S)-1-Pyrroline-5-carboxylate => L-Proline. L-Proline + NAD+ <=> (S)-1-Pyrroline-5-carboxylate + NADH + H+ (R01248, EC 1.5.1.2). Catalysed by pyrroline-5-carboxylate reductase: Ilyop_2540.
- O-Phospho-L-serine => L-Cysteine. O-Phospho-L-serine + Hydrogen sulfide <=> L-Cysteine + Orthophosphate (R07274, EC 2.5.1.47). Catalysed by cysteine synthase: Ilyop_0597, Ilyop_0642.
- L-Histidinol => L-Histidine. L-Histidinol + 2 NAD+ + H2O <=> L-Histidine + 2 NADH + 2 H+ (R01158, EC 1.1.1.23). Catalysed by histidinol dehydrogenase: Ilyop_2701.
- L-Leucine <=> 4-Methyl-2-oxopentanoate. L-Leucine + 2-Oxoglutarate <=> 4-Methyl-2-oxopentanoate + L-Glutamate (R01090, EC 2.6.1.42). Catalysed by branched-chain amino acid aminotransferase: Ilyop_1691.

[Modules complete in this genome]
- Valine/isoleucine biosynthesis, pyruvate => valine / 2-oxobutanoate => isoleucine (M00019)
- Cysteine biosynthesis, serine => cysteine (M00021)
- Tryptophan biosynthesis, chorismate => tryptophan (M00023)
- Histidine biosynthesis, PRPP => histidine (M00026)
- Ornithine biosynthesis, glutamate => ornithine (M00028)
- Citrate cycle, first carbon oxidation, oxaloacetate => 2-oxoglutarate (M00010)
- Glycolysis, core module involving three-carbon compounds (M00002)
- PRPP biosynthesis, ribose-5P => PRPP (M00005)
- Pentose phosphate pathway, non-oxidative phase, fructose-6P => ribose-5P (M00007)
- Proline biosynthesis, glutamate => proline (M00015)
- Methionine biosynthesis, aspartate => homoserine => methionine (M00017)
- Threonine biosynthesis, aspartate => homoserine => threonine (M00018)
- Isoleucine biosynthesis, threonine => 2-oxobutanoate => isoleucine (M00570)
- Leucine biosynthesis, 2-oxoisovalerate => 2-oxoisocaproate (M00432)
- Arginine biosynthesis, ornithine => arginine (M00844)
